Peptidoglycan biosynthesis in Escherichia coli O55:H7 str. RM12579
Subsystem of Path2Models BMID000000142250, a genome-scale metabolic model of Escherichia coli O55:H7 str. RM12579. It holds 14 reactions and 11 genes.
The model assigns no subsystems; reactions are grouped by the KEGG pathway of their KEGG reaction, so a group may be only a fragment of its pathway. Arrows are two-way because the pipeline did not curate directions.

reaction | equation | compartment | EC | gene rule | PMID
UDP-N-acetylmuramoyl-L-alanyl-D-glutamyl-meso-2,6-diaminoheptanedioate:D-alanyl-D-alanine ligase(ADP-forming) | H(+) + UDP-N-acetylmuramoyl-L-alanyl-D-glutamyl-6-carboxy-L-lysyl-D-alanyl-D-alanine + ADP + phosphate <-> UDP-N-acetylmuramoyl-L-alanyl-D-gamma-glutamyl-meso-2,6-diaminoheptanedioate(4-) + ATP + D-alanyl-D-alanine | intracellular | 6.3.2.10, 6.3.2.15 | ECO55CA74_00425 | -
D-alanine:D-alanine ligase (ADP-forming) | H(+) + D-alanyl-D-alanine + ADP + phosphate <-> 2 D-alanine zwitterion + ATP | intracellular | 6.3.2.4 | ECO55CA74_00455 or ECO55CA74_02355 | -
UDP-N-acetylmuramoyl-L-alanyl-D-glutamyl-L-lysine:alanyl-D-alanine ligase (ADP-forming) | H(+) + ADP + UDP-N-acetyl-alpha-D-muramoyl-L-alanyl-gamma-D-glutamyl-L-lysyl-D-alanyl-D-alanine + phosphate <-> ATP + D-alanyl-D-alanine + UDP-N-acetylmuramoyl-L-alanyl-D-gamma-glutamyl-L-lysine(3-) | intracellular | 6.3.2.10 | ECO55CA74_00425 | -
UDP-N-acetylmuramoyl-L-alanyl-D-glutamate:(L)-meso-2,6-diaminoheptanedioate gamma-ligase (ADP-forming) | H(+) + UDP-N-acetylmuramoyl-L-alanyl-D-gamma-glutamyl-meso-2,6-diaminoheptanedioate(4-) + ADP + phosphate <-> ATP + meso-2,6-diaminopimelic acid dizwitterion + UDP-N-acetylmuramoyl-L-alanyl-D-glutamate(4-) | intracellular | 6.3.2.13 | ECO55CA74_00420 | -
UDP-N-acetylmuramoyl-L-alanine:D-glutamate ligase(ADP-forming) | H(+) + ADP + phosphate + UDP-N-acetylmuramoyl-L-alanyl-D-glutamate(4-) <-> UDP-N-acetylmuramoyl-L-alaninate(3-) + ATP + D-glutamate | intracellular | 6.3.2.9 | ECO55CA74_00435 | -
UDP-N-acetylmuramate:L-alanine ligase (ADP-forming) | H(+) + UDP-N-acetylmuramoyl-L-alaninate(3-) + ADP + phosphate <-> ATP + L-alanine zwitterion + UDP-N-acetyl-alpha-D-muramate | intracellular | 6.3.2.8 | ECO55CA74_00450 | -
UDP-N-acetylmuramate:NADP+ oxidoreductase | H(+) + NADH(2-) + UDP-N-acetyl-3-O-(1-carboxylatovinyl)-alpha-D-glucosamine <-> UDP-N-acetyl-alpha-D-muramate + NAD(+) | intracellular | 1.1.1.158 | ECO55CA74_22935 | -
UDP-N-acetylmuramate:NADP+ oxidoreductase | H(+) + UDP-N-acetyl-3-O-(1-carboxylatovinyl)-alpha-D-glucosamine + NADPH <-> NADP(+) + UDP-N-acetyl-alpha-D-muramate | intracellular | 1.1.1.158 | ECO55CA74_22935 | -
undecaprenyl-diphosphate phosphohydrolase | H2O + Undecaprenyl diphosphate <-> H(+) + ditrans,octacis-undecaprenyl phosphate + phosphate | intracellular | 3.6.1.27 | ECO55CA74_18015 | -
UDPMurAc(oyl-L-Ala-D-gamma-Glu-L-Lys-D-Ala-D-Ala):undecaprenyl-phosphate phospho-N-acetylmuramoyl-pentapeptide-transferase | undecaprenyldiphosphonato-N-acetylmuramoyl-L-alanyl-D-gamma-glutamyl-L-lysyl-D-alanyl-D-alanine + UMP(2-) <-> UDP-N-acetyl-alpha-D-muramoyl-L-alanyl-gamma-D-glutamyl-L-lysyl-D-alanyl-D-alanine + ditrans,octacis-undecaprenyl phosphate | intracellular | 2.7.8.13 | ECO55CA74_00430 | -
UDP-N-acetylmuramoyl-L-alanyl-gamma-D-glutamyl-meso-2,6-diaminopimeloyl-D-alanyl-D-alanine:undecaprenyl-phosphate phospho-N-acetylmuramoyl-pentapeptide-transferase | UDP-N-acetylmuramoyl-L-alanyl-D-glutamyl-6-carboxy-L-lysyl-D-alanyl-D-alanine + ditrans,octacis-undecaprenyl phosphate <-> N-acetylmuramoyl-L-alanyl-D-glutamyl-meso-2,6-diaminopimelyl-D-alanyl-D-alanine-diphosphoundecaprenol + UMP(2-) | intracellular | 2.7.8.13 | ECO55CA74_00430 | -
UDP-N-acetyl-D-glucosamine:undecaprenyl-diphospho-N-acetylmuramoyl-L-alanyl-gamma-D-glutamyl-meso-2,6-diaminopimeloyl-D-alanyl-D-alanine 4-beta-N-acetylglucosaminlytransferase | H(+) + N-acetylmuramoyl-L-alanyl-D-glutamyl-meso-2,6-diaminopimelyl-D-alanyl-D-alanine-diphosphoundecaprenyl-N-acetylglucosamine + UDP <-> N-acetylmuramoyl-L-alanyl-D-glutamyl-meso-2,6-diaminopimelyl-D-alanyl-D-alanine-diphosphoundecaprenol + UDP-N-acetyl-alpha-D-glucosamine(2-) | intracellular | 2.4.1.227 | ECO55CA74_00445 | -
Phosphoenolpyruvate:UDP-N-acetyl-D-glucosamine 1-carboxyvinyl-transferase | UDP-N-acetyl-alpha-D-glucosamine(2-) + phosphoenolpyruvate <-> UDP-N-acetyl-3-O-(1-carboxylatovinyl)-alpha-D-glucosamine + phosphate | intracellular | 2.5.1.7 | ECO55CA74_18675 | -
UDP-N-acetyl-D-glucosamine:N-acetyl-alpha-D-muramyl(oyl-L-Ala-gamma-D-Glu-L-Lys-D-Ala-D-Ala)-diphosphoundecaprenol 4-beta-N-acetylglucosaminlytransferase | H(+) + undecaprenyldiphosphonato-N-acetyl-(N-acetylglucosaminyl)muramoyl-L-alanyl-gamma-D-glutamyl-L-lysyl-D-alanyl-D-alanine + UDP <-> undecaprenyldiphosphonato-N-acetylmuramoyl-L-alanyl-D-gamma-glutamyl-L-lysyl-D-alanyl-D-alanine + UDP-N-acetyl-alpha-D-glucosamine(2-) | intracellular | 2.4.1.227 | ECO55CA74_00445 | -